Ribosome - Riemerella anatipestifer RA-GD
KEGG pathway rar03010
Organism: Riemerella anatipestifer RA-GD (Prokaryotes > Bacteria > Bacteroidota > Riemerella)
The steps and any description are KEGG's general ones. This genome's genes are matched to them by orthology.
Class: Genetic Information Processing > Translation

## Genes
RIA_2000: Ribosomal protein S1 [K02945]
RIA_0726: Ribosomal protein S2 [K02967]
RIA_1340: Ribosomal protein S3 [K02982]
RIA_1358: Ribosomal protein S4 related protein [K02986]
RIA_1351: Ribosomal protein S5 [K02988]
RIA_1812: Ribosomal protein S6 [K02990]
RIA_0818: Ribosomal protein S7 [K02992]
RIA_1348: Ribosomal protein S8 [K02994]
RIA_0725: Ribosomal protein S9 [K02996]
RIA_0816: Ribosomal protein S10 [K02946]
RIA_1357: Ribosomal protein S11 [K02948]
RIA_0819: Ribosomal protein S12 [K02950]
RIA_1356: Ribosomal protein S13 [K02952]
RIA_1347: Ribosomal protein S14 [K02954]
RIA_1628: Ribosomal protein S15P/S13E [K02956]
RIA_1619: Ribosomal protein S16 [K02959]
RIA_1343: Ribosomal protein S17 [K02961]
RIA_1813: Ribosomal protein S18 [K02963]
RIA_1338: Ribosomal protein S19 [K02965]
RIA_1371: ribosomal protein S20 [K02968]
RIA_0703: ribosomal protein S21 [K02970]
RIA_0689: Ribosomal protein L1 [K02863]
RIA_1337: Ribosomal protein L2 [K02886]
RIA_1334: Ribosomal protein L3 [K02906]
RIA_1335: Ribosomal protein L4 [K02926]
RIA_1346: Ribosomal protein L5 [K02931]
RIA_1349: Ribosomal protein L6P/L9E [K02933]
RIA_0687: Ribosomal protein L7/L12 [K02935]
RIA_1814: Ribosomal protein L9 [K02939]
RIA_0688: Ribosomal protein L10 [K02864]
RIA_0690: Ribosomal protein L11 [K02867]
RIA_0724: Ribosomal protein L13 [K02871]
RIA_1344: Ribosomal protein L14 [K02874]
RIA_1353: Ribosomal protein L15 [K02876]
RIA_1341: Ribosomal protein L16/L10E [K02878]
RIA_1360: Ribosomal protein L17 [K02879]
RIA_1350: Ribosomal protein L18 [K02881]
RIA_2075: Ribosomal protein L19 [K02884]
RIA_2042: Ribosomal protein L20 [K02887]
RIA_1073: Ribosomal protein L21 [K02888]
RIA_1339: Ribosomal protein L22 [K02890]
RIA_1336: Ribosomal protein L23 [K02892]
RIA_1345: Ribosomal protein L24 [K02895]
RIA_0961: Ribosomal protein L25 (general stress protein Ctc) [K02897]
RIA_1074: Ribosomal protein L27 [K02899]
RIA_1014: Ribosomal protein L28 [K02902]
RIA_1342: 50S ribosomal protein L29 [K02904]
RIA_1352: 50S ribosomal protein L30 [K02907]
RIA_1478: Ribosomal protein L31 [K02909]
RIA_1234: Ribosomal protein L32p [K02911]
RIA_1013: ribosomal protein rpL33 [K02913]
RIA_1227: Ribosomal protein L34 [K02914]
RIA_2043: Ribosomal protein L35 [K02916]
rrsA1 (RIA_0656): 16S ribosomal RNA [K01977]
rrsA2 (RIA_1167): 16S ribosomal RNA [K01977]
rrsA3 (RIA_1426): 16S ribosomal RNA [K01977]
rrlA1 (RIA_0652): 23S ribosomal RNA [K01980]
rrlA2 (RIA_1170): 23S ribosomal RNA [K01980]
rrlA3 (RIA_1429): 23S ribosomal RNA [K01980]
rrfA1 (RIA_0651): 5S ribosomal RNA [K01985]
rrfA2 (RIA_1172): 5S ribosomal RNA [K01985]
rrfA3 (RIA_1431): 5S ribosomal RNA [K01985]
